Lipopolysaccharide biosynthesis in an organism or community that the file does not name
Subsystem of gapfilled_cpd10516_c0 (C-CoMP-STC/GEM-mit1002), a genome-scale metabolic model of an organism or community that the file does not name. It holds 13 reactions and 13 genes.
The model file names no subsystems; reactions are grouped by the subsystem or pathway that their identifiers have in BiGG, VMH, KEGG or MetaCyc, so a group may be only a fragment of its pathway.

1. phosphoenolpyruvate:D-arabinose-5-phosphate C-(1-carboxyvinyl)transferase (phosphate-hydrolysing, 2-carboxy-2-oxoethyl-forming) (rxn02331_c0), EC 2.5.1.55, 4.1.2.16
   H2O + Phosphoenolpyruvate + D-Arabinose5-phosphate => Phosphate + 3-Deoxy-D-manno-octulosonate8-phosphate  (cytosol)
   Genes: 1456

2. 3-Deoxy-D-manno-octulosonate-8-phosphate 8-phosphohydrolase (rxn02404_c0), EC 3.1.3.45
   H2O + 3-Deoxy-D-manno-octulosonate8-phosphate => Phosphate + KDO  (cytosol)
   Genes: 811

3. CTP:3-deoxy-D-manno-octulosonate cytidylyltransferase (rxn02405_c0), EC 2.7.7.38
   CTP + KDO => PPi + H+ + CMP-KDO  (cytosol)
   Genes: 1851

4. CMP-3-deoxy-D-manno-oct-2-ulosonate:(KDO)-lipid IVA 3-deoxy-D-manno-oct-2-ulosonate transferase (rxn03439_c0), EC 2.4.99.13
   CMP-KDO + KDO-lipid IV(A) <=> CMP + H+ + kdo2-lipid iva  (cytosol)
   Genes: 378

5. Endotoxin Synthesis (lauroyl transferase) (rxn06865_c0), EC 2.3.1.-, 2.3.1.241
   kdo2-lipid iva + Dodecanoyl-ACP => Lauroyl-KDO2-lipid IV(A) + ACP  (cytosol)
   Genes: 2781

6. CMP-3-deoxy-D-manno-oct-2-ulosonate:lipid IVA 3-deoxy-D-manno-oct-2-ulosonate transferase (rxn03182_c0), EC 2.4.99.12
   CMP-KDO + Lipid IV(A) <=> CMP + H+ + KDO-lipid IV(A)  (cytosol)
   Genes: 378

7. ATP:(KDO)-lipid IVA 3-deoxy-alpha-D-manno-oct-2-ulopyranose 4-phosphotransferase (rxn16609_c0), EC 2.7.1.166
   ATP + KDO-lipid IV(A) => ADP + H+ + 4-O-Phospho-alpha-Kdo-(2->6)-lipid IVA  (cytosol)
   Genes: 55

8. (R)-3-Hydroxytetradecanoly-[acyl-carrier-protein]:UDP-N-acetyl-glucosamine 3-O-(3-hydroxytetradecanoyl)transferase (rxn06729_c0), EC 2.3.1.129
   UDP-N-acetylglucosamine + H+ + HMA => UDP-3-O-(beta-hydroxymyristoyl)-N-acetylglucosamine + ACP  (cytosol)
   Genes: 989 or 1665

9. UDP-3-O-[(3R)-3-hydroxymyristoyl]-N-acetylglucosamine amidohydrolase (rxn03146_c0), EC 3.5.1.108
   H2O + UDP-3-O-(beta-hydroxymyristoyl)-N-acetylglucosamine <=> Acetate + UDP-3-O-(beta-hydroxymyristoyl)-D-glucosamine  (cytosol)
   Genes: 2916

10. (3R)-3-hydroxymyristoyl-[acyl-carrier protein]:UDP-3-O-[(3R)-3-hydroxymyristoyl]-alpha-D-glucosamine N-acetyltransferase (rxn06723_c0), EC 2.3.1.191
   UDP-3-O-(beta-hydroxymyristoyl)-D-glucosamine + HMA => UDP-2,3-bis(3-hydroxytetradecanoyl)glucosamine + ACP  (cytosol)
   Genes: 2613

11. UDP-2,3-bis(3-hydroxytetradecanoyl)glucosamine:2,3-bis-(3-hydroxytetradecanoyl)-alpha-D-glucosaminyl-1-phosphate 2,3-bis(3-hydroxytetradecanoyl)-glucosaminyltransferase (rxn03159_c0), EC 2.4.1.182
   UDP-2,3-bis(3-hydroxytetradecanoyl)glucosamine + Lipid X <=> UDP + Lipid A disaccharide  (cytosol)
   Genes: 990

12. ATP:2,3,2',3'-tetrakis(3-hydroxytetradecanoyl)-D-glucosaminyl-beta-D-1,6-glucosaminyl-alpha-phosphate 4-O'-phosphotransferase (rxn03181_c0), EC 2.7.1.130
   ATP + Lipid A disaccharide => ADP + H+ + Lipid IV(A)  (cytosol)
   Genes: 1849

13. UDP-2,3-bis[(3R)-3-hydroxymyristoyl]-alpha-D-glucosamine 2,3-bis[(3R)-3-hydroxymyristoyl]-beta-D-glucosaminyl 1-phosphate phosphohydrolase (rxn03130_c0), EC 3.6.1.54
   H2O + UDP-2,3-bis(3-hydroxytetradecanoyl)glucosamine => 2 H+ + UMP + Lipid X  (cytosol)
   Genes: 2417